Pentose and glucuronate interconversions in Blautia torques ERR1022479
Subsystem of AGORA2 Blautia torques ERR1022479, a genome-scale metabolic model of Blautia torques ERR1022479, version 2.01. It holds 6 reactions and 9 genes.

1. L-arabinitol:NADP oxidoreductase (ABTOXy), EC 1.1.1.21
   L-arabinitol + Nicotinamide adenine dinucleotide phosphate <=> L-arabinose + proton + Nicotinamide adenine dinucleotide phosphate - reduced  (cytosol)
   Genes: ERR1022479.contigs.RAST.CDS.4023

2. L-arabinose isomerase (ARAI), EC 5.3.1.4
   L-arabinose <=> L-Ribulose  (cytosol)
   Genes: ERR1022479.contigs.RAST.CDS.1881 or ERR1022479.contigs.RAST.CDS.2607 or ERR1022479.contigs.RAST.CDS.5546

3. Lacaldehyde reductase (R-propane-1,2-diol forming), NADPH (LCARRy), EC 1.1.1.21
   proton + (R)-lactaldehyde + Nicotinamide adenine dinucleotide phosphate - reduced <=> (R)-propane-1,2-diol + Nicotinamide adenine dinucleotide phosphate  (cytosol)
   Genes: ERR1022479.contigs.RAST.CDS.4262

4. L-ribulose-phosphate 4-epimerase (RBP4E), EC 5.1.3.4
   L-Ribulose 5-phosphate <=> D-xylulose 5-phosphate(2-)  (cytosol)
   Genes: ERR1022479.contigs.RAST.CDS.2252 or ERR1022479.contigs.RAST.CDS.1880

5. Rhamnulokinase (RMK2), EC 2.7.1.5
   ATP + L-xylulose <=> ADP + proton + L-Xylulose 1-phosphate  (cytosol)
   Genes: ERR1022479.contigs.RAST.CDS.4243 or ERR1022479.contigs.RAST.CDS.2641

6. xylose isomerase (XYLI1), EC 5.3.1.5
   aldehydo-D-xylose <=> D-xylulose  (cytosol)

Genes: ERR1022479.contigs.RAST.CDS.4023, ERR1022479.contigs.RAST.CDS.1881, ERR1022479.contigs.RAST.CDS.2607, ERR1022479.contigs.RAST.CDS.5546, ERR1022479.contigs.RAST.CDS.4262, ERR1022479.contigs.RAST.CDS.2252, ERR1022479.contigs.RAST.CDS.1880, ERR1022479.contigs.RAST.CDS.4243, ERR1022479.contigs.RAST.CDS.2641